Pathway: Biosynthesis of various plant secondary metabolites - Streptococcus pyogenes MGAS15252 (serotype M59)
KEGG pathway stg00999
Organism: Streptococcus pyogenes MGAS15252 (serotype M59) (Prokaryotes > Bacteria > Bacilli > Streptococcus)
Genes are placed on KEGG's reference pathway by orthology. The organism may not use every step.
Class: Metabolism > Biosynthesis of other secondary metabolites

[Reactions]
- L-Methionine => S-Adenosyl-L-methionine. Orthophosphate + Diphosphate + S-Adenosyl-L-methionine <=> ATP + L-Methionine + H2O (R00177, EC 2.5.1.6). Catalysed by S-adenosylmethionine synthetase: MGAS15252_0474, metK (MGAS15252_1047).
- 3-Dehydroshikimate => 3,5-Dehydroshikimate. 3-Dehydroshikimate + NADP+ <=> 3,5-Dehydroshikimate + NADPH + H+ (R12885, EC 1.1.1.25). Catalysed by shikimate dehydrogenase: aroE.1 (MGAS15252_0470).
